KBase model GCF_000695235.1: Vitamin B6 metabolism
Organism: Streptomyces noursei
7 reactions and 12 genes.
The model file names no subsystems; reactions are grouped by the subsystem or pathway that their identifiers have in BiGG, VMH, KEGG or MetaCyc, so a group may be only a fragment of its pathway.

reaction | equation | compartment | EC | gene rule | PMID
D-erythrose 4-phosphate:NAD+ oxidoreductase | H2O + NAD + D-Erythrose4-phosphate → NADH + 2 H+ + 4-Phosphoerythronate | cytosol | 1.2.1.72 | DC74_RS11830 | -
Pyridoxamine-5'-phosphate:oxygen oxidoreductase (deaminating) | H2O + O2 + Pyridoxamine phosphate → NH3 + Pyridoxal phosphate + H2O2 | cytosol | 1.4.3.5 | DC74_RS23900 and DC74_RS18320 and DC74_RS08370 | -
NAD-dependent threonine 4-phosphate dehydrogenase | NAD + 4-(Phosphonooxy)-threonine ⇌ NADH + H+ + 2-Amino-3-oxo-4-phosphonooxybutyrate | cytosol | 1.1.1.262 | DC74_RS36020 | -
O-Phospho-4-hydroxy-L-threonine phospho-lyase (adding water) | H2O + 4-(Phosphonooxy)-threonine → Phosphate + 4-Hydroxy-L-threonine | cytosol | 4.2.3.1 | DC74_RS34790 and DC74_RS23530 and DC74_RS26855 and DC74_RS09130 | -
Pyridoxal 5-phosphate synthase | L-Glutamine + Glyceraldehyde3-phosphate + D-Ribulose5-phosphate → 3 H2O + Phosphate + Pyridoxal phosphate + L-Glutamate + H+ | cytosol | - | DC74_RS09630 or DC74_RS09635 | -
O-Phospho-4-hydroxy-L-threonine:2-oxoglutarate aminotransferase | 2-Oxoglutarate + 4-(Phosphonooxy)-threonine ⇌ L-Glutamate + 2-Oxo-3-hydroxy-4-phosphobutanoate | cytosol | 2.6.1.52 | DC74_RS23820 | -
Pyridoxine 5-phosphate:oxygen oxidoreductase (deaminating) | O2 + Pyridoxine phosphate → Pyridoxal phosphate + H2O2 | cytosol | 1.4.3.5 | DC74_RS23900 and DC74_RS18320 and DC74_RS08370 | -